One subsystem of Lactobacillus plantarum strain Nizo2877 (Tjmoutinho/Lactobacillus), a genome-scale metabolic model of Lactiplantibacillus plantarum: 17 reactions and 4 genes.
The model file names no subsystems; reactions are grouped by the subsystem or pathway that their identifiers have in BiGG, VMH, KEGG or MetaCyc, so a group may be only a fragment of its pathway.

- ATP + L-Glutamate + tRNA-Glu -> PPi + AMP + H+ + L-Glutamyl-tRNA-Glu in the cytosol. L-Glutamate:tRNA(Glu) ligase (AMP-forming) (EC 6.1.1.17, 6.1.1.24), encoded by 1590_._155_._peg_._1265.
- 2 H+ + Cobalt-precorrin 8 <-> Cobyrinate in the cytosol. precorrin-8X methylmutase (EC 5.4.1.2, 5.4.99.60), encoded by 1590_._155_._peg_._1360.
- 3 H+ + Precorrin 8 <-> Hydrogenobyrinate in the cytosol. Precorrin 8X 11,12-methylmutase (EC 5.4.1.2, 5.4.99.61), encoded by 1590_._155_._peg_._1360.
- Protoporphyrin + Fe2+ <-> Heme + 2 H+ in the cytosol. protoheme ferro-lyase (protoporphyrin-forming) (EC 4.99.1.1), encoded by 1590_._155_._peg_._2379.
- Nicotinate ribonucleotide + Dimethylbenzimidazole -> H+ + Niacin + alpha-Ribazole 5'-phosphate in the cytosol. Nicotinate-nucleotide:dimethylbenzimidazole phospho-D-ribosyltransferase (EC 2.4.2.21), no gene assigned.
- H2O + alpha-Ribazole 5'-phosphate -> Phosphate + alpha-Ribazole in the cytosol. alpha-ribazole 5-phosphate phosphatase (EC 3.1.3.73), no gene assigned.
- alpha-Ribazole + Adenosylcobinamide-GDP -> H+ + GMP + Calomide in the cytosol. Adenosylcobalamin 5'-phosphate synthase (EC 2.7.8.26), no gene assigned.
- ATP + H+ + Cobinamide -> Triphosphate + Adenosyl cobinamide in the cytosol. ATP:cobinamide Cobeta-adenosyltransferase (EC 2.5.1.17), no gene assigned.
- ATP + Adenosyl cobinamide <-> ADP + H+ + Adenosyl cobinamide phosphate in the cytosol. Adenosyl cobinamide kinase (EC 2.7.1.156), encoded by 1590_._155_._peg_._199.
- GTP + Adenosyl cobinamide <-> GDP + H+ + Adenosyl cobinamide phosphate in the cytosol. rxn04413 (EC 2.7.1.156), encoded by 1590_._155_._peg_._199.
- GTP + Adenosyl cobinamide phosphate -> PPi + H+ + Adenosylcobinamide-GDP in the cytosol. Adenosyl cobinamide phosphate guanyltransferase (EC 2.7.7.62), no gene assigned.
- 6 H2O + 2 Protoporphyrin -> 3 O2 + 2 ProtoporphyrinogenIX in the cytosol. Protoporphyrinogen-IX:oxygen oxidoreductase (EC 1.3.3.4), no gene assigned.
- 2 H2O + 2 CO2 + ProtoporphyrinogenIX -> O2 + 2 H+ + CoproporphyrinogenIII in the cytosol. Coproporphyrinogen:oxygen oxidoreductase(decarboxylating) (EC 1.3.3.3), no gene assigned.
- 4 CO2 + CoproporphyrinogenIII -> 4 H+ + UroporphyrinogenIII in the cytosol. Uroporphyrinogen-III carboxy-lyase (EC 4.1.1.37), no gene assigned.
- 2 S-Adenosyl-L-methionine + UroporphyrinogenIII -> 2 S-Adenosyl-homocysteine + H+ + Precorrin 2 in the cytosol. S-Adenosyl-L-methionine:uroporphyrin-III C-methyltransferase (EC 2.1.1.107), no gene assigned.
- NAD + Precorrin 2 -> NADH + 2 H+ + Sirohydrochlorin in the cytosol. S-Adenosyl-L-methionine:uroporphyrin-III C-methyltransferase (EC 1.3.1.76), no gene assigned.
- Sirohydrochlorin + Fe2+ -> 2 H+ + Siroheme in the cytosol. S-Adenosyl-L-methionine:uroporphyrin-III C-methyltransferase (EC 4.99.1.4), no gene assigned.

Genes: 1590_._155_._peg_._1265, 1590_._155_._peg_._199, 1590_._155_._peg_._1360, 1590_._155_._peg_._2379

Subsystem: Porphyrin and chlorophyll metabolism